90245.4 (emmamglass/PATHGENN): Chloroalkane and chloroalkene degradation
Organism: Oligella urethralis
6 reactions and 9 genes.
The model file names no subsystems; reactions are grouped by the subsystem or pathway that their identifiers have in BiGG, VMH, KEGG or MetaCyc, so a group may be only a fragment of its pathway.
Identifiers like dia:Dtpsy_1592 are KEGG genes, often of other species, which seem to stand in for this genome's matching genes.

1. cis-1,3-Dichloropropene chlorohydrolase (rxn03669_c), EC 3.8.1.5
   cis-1,3-Dichloropropene + H2O ⇌ cis-3-Chloro-2-propene-1-ol + H+ + Cl-  (cytosol)
   Genes: dia:Dtpsy_1592

2. 1,2-Dichloroethane halidohydrolase (rxn03596_c), EC 3.8.1.5
   Dutch liquid + H2O ⇌ 2-Chloroethanol + H+ + Cl-  (cytosol)
   Genes: dia:Dtpsy_1592

3. trans-1,3-Dichloropropene chlorohydrolase (rxn03668_c), EC 3.8.1.5
   trans-1,3-Dichloropropene + H2O ⇌ trans-3-Chloro-2-propene-1-ol + H+ + Cl-  (cytosol)
   Genes: dia:Dtpsy_1592

4. cis-3-Chloro-2-propene-1-ol:NAD+ oxidoreductase (rxn14089_c), EC 1.1.1.1
   NAD + cis-3-Chloro-2-propene-1-ol ⇌ cis-3-Chloroallyl aldehyde + NADH + H+  (cytosol)
   Genes: ara:Arad_2774 or our:CEQ07_08630 or our:CEQ07_11495 or pact:CA264_20025 or trb:HB776_05105

5. Reduced Ferredoxin:Acetylene Oxidoreductase (Atp-Hydrolysing) (rxn06926_c), EC 1.18.6.1
   Ethyne + H2O + ATP + H+ + Reducedferredoxin ⇌ Ethylene + ADP + Phosphate + Oxidizedferredoxin  (cytosol)
   Genes: fva:FV113G1_32030 or rva:Rvan_3589

6. Formaldehyde dehydrogenase (rxn33272_c), EC 1.2.1.46
   H2O + NAD + Formaldehyde ⇌ NADH + Formate + 2 H+  (cytosol)
   Genes: malk:MalAC0309_0109